Thiamine metabolism in Escherichia coli IHE3034
Subsystem of Escherichia_47 (cgj-tang/MAMBO_MCMC_run), a genome-scale metabolic model of Escherichia coli IHE3034. It holds 8 reactions and 7 genes.
The model file names no subsystems; reactions are grouped by the subsystem or pathway that their identifiers have in BiGG, VMH, KEGG or MetaCyc, so a group may be only a fragment of its pathway.

1. Thiamin hydrolase (rxn01537_c0), EC 3.5.99.2
   H2O + Thiamin → H+ + Toxopyrimidine + 4-Methyl-5--2-hydroxyethyl-thiazole  (cytosol_0)
   Genes: fig|714962.3.peg.689

2. ATP:4-amino-5-hydroxymethyl-2-methylpyrimidine 5-phosphotransferase (rxn02484_c0), EC 2.7.1.49
   ATP + Toxopyrimidine ⇌ ADP + H+ + 4-Amino-5-phosphomethyl-2-methylpyrimidine  (cytosol_0)
   Genes: fig|714962.3.peg.2376

3. ATP:4-amino-2-methyl-5-phosphomethylpyrimidine phosphotransferase (rxn03108_c0), EC 2.7.4.7
   ATP + H+ + 4-Amino-5-phosphomethyl-2-methylpyrimidine ⇌ ADP + 4-Amino-2-methyl-5-diphosphomethylpyrimidine  (cytosol_0)
   Genes: fig|714962.3.peg.2376

4. 2 methyl 4 amino 5 hydroxymethylpyrimidine diphosphate 4 methyl 5 2 phosphoethyl thiazole 2 methyl 4 aminopyridine 5 methenyltransferase (rxn02305_c0), EC 2.5.1.3
   4-Methyl-5--2-phosphoethyl-thiazole + 4-Amino-2-methyl-5-diphosphomethylpyrimidine ⇌ PPi + Thiamine phosphate  (cytosol_0)
   Genes: fig|714962.3.peg.4499

5. ATP:thiamin-phosphate phosphotransferase (rxn00438_c0), EC 2.7.4.16
   ATP + H+ + Thiamine phosphate ⇌ ADP + TPP  (cytosol_0)
   Genes: fig|714962.3.peg.407

6. ATP:thiamine phosphotransferase (rxn01538_c0), EC 2.7.1.89
   ATP + Thiamin ⇌ ADP + H+ + Thiamine phosphate  (cytosol_0)
   Genes: fig|714962.3.peg.1237

7. ATP:4-methyl-5-(2-hydroxyethyl)-thiazole 2-phosphotransferase (rxn03075_c0), EC 2.7.1.50
   ATP + 4-Methyl-5--2-hydroxyethyl-thiazole ⇌ ADP + H+ + 4-Methyl-5--2-phosphoethyl-thiazole  (cytosol_0)
   Genes: fig|714962.3.peg.2377

8. 1-Deoxy-D-xylulose-5-phosphate pyruvate-lyase (carboxylating) (rxn03909_c0), EC 2.2.1.7
   Pyruvate + H+ + Glyceraldehyde3-phosphate → CO2 + 1-deoxy-D-xylulose5-phosphate  (cytosol_0)
   Genes: fig|714962.3.peg.410

Genes: fig|714962.3.peg.4499, fig|714962.3.peg.2376, fig|714962.3.peg.689, fig|714962.3.peg.410, fig|714962.3.peg.2377, fig|714962.3.peg.407, fig|714962.3.peg.1237